enterocyte_VMH (Anna-cell/mimeco): Purine and Pyrimidine Biosynthesis
Organism: Homo sapiens
14 reactions and 12 genes.
The model file names no subsystems; reactions are grouped by the subsystem or pathway that their identifiers have in BiGG, VMH, KEGG or MetaCyc, so a group may be only a fragment of its pathway.

1. adenylosuccinate synthase, EC 6.3.4.4
   GTP + L-aspartate(1-) + IMP => 2 H+ + phosphate + GDP + N6-(1,2-Dicarboxyethyl)-AMP  (cytosol)
   Genes: ADSS2 or ADSS1 or ADSS1

2. phosphoribosylaminoimidazolecarboxamide formyltransferase, EC 2.1.2.3
   5-Amino-1-(5-Phospho-D-ribosyl)imidazole-4-carboxamide + 10-Formyltetrahydrofolate <=> 5-Formamido-1-(5-phospho-D-ribosyl)imidazole-4-carboxamide + 5,6,7,8-Tetrahydrofolate  (cytosol)
   Genes: ATIC

3. IMP cyclohydrolase, EC 2.1.2.3, 3.5.4.10
   H2O + IMP <=> 5-Formamido-1-(5-phospho-D-ribosyl)imidazole-4-carboxamide  (cytosol)
   Genes: ATIC

4. phosphoribosylglycinamide formyltransferase, EC 2.1.2.2
   10-Formyltetrahydrofolate + N1-(5-Phospho-D-ribosyl)glycinamide <=> H+ + 5,6,7,8-Tetrahydrofolate + N2-Formyl-N1-(5-phospho-D-ribosyl)glycinamide  (cytosol)
   Genes: GART or GART

5. phosphoribosylformylglycinamidine synthase, EC 6.3.5.3
   H2O + ATP(4-) + L-glutamine + N2-Formyl-N1-(5-phospho-D-ribosyl)glycinamide => H+ + L-glutamate(1-) + ADP + phosphate + 2-(Formamido)-N1-(5-phospho-D-ribosyl)acetamidine  (cytosol)
   Genes: PFAS

6. phosphoribosylaminoimidazole synthase, EC 6.3.3.1
   ATP(4-) + 2-(Formamido)-N1-(5-phospho-D-ribosyl)acetamidine => 2 H+ + ADP + phosphate + 5-amino-1-(5-phospho-D-ribosyl)imidazole  (cytosol)

7. CTP synthase (glutamine), EC 6.3.4.2
   H2O + ATP(4-) + L-glutamine + UTP => 2 H+ + L-glutamate(1-) + ADP + phosphate + CTP  (cytosol)
   Genes: CTPS2 or CTPS2

8. dihydroorotase, EC 3.5.2.3
   H2O + (S)-dihydroorotate <=> H+ + N-Carbamoyl-L-aspartate  (cytosol)
   Genes: CAD

9. IMP dehydrogenase, EC 1.1.1.205
   H2O + NAD+ + IMP => H+ + NADH + Xanthosine 5'-phosphate  (cytosol)
   Genes: IMPDH1 or IMPDH2 or IMPDH1

10. GMP synthase, EC 6.3.5.2
   H2O + ATP(4-) + L-glutamine + Xanthosine 5'-phosphate => 2 H+ + L-glutamate(1-) + AMP + Diphosphate + GMP  (cytosol)
   Genes: GMPS

11. orotidine-5'-phosphate decarboxylase, EC 4.1.1.23
   H+ + Orotidine 5'-phosphate => CO2 + UMP  (cytosol)
   Genes: UMPS

12. orotate phosphoribosyltransferase, EC 2.4.2.10
   Diphosphate + Orotidine 5'-phosphate <=> 5-Phospho-alpha-D-ribose 1-diphosphate + Orotate  (cytosol)
   Genes: UMPS

13. glutamine phosphoribosyldiphosphate amidotransferase, EC 2.4.2.14
   H2O + 5-Phospho-alpha-D-ribose 1-diphosphate + L-glutamine => L-glutamate(1-) + Diphosphate + 5-Phospho-beta-D-ribosylamine  (cytosol)
   Genes: PPAT

14. phosphoribosylglycinamide synthase, EC 6.3.4.13
   ATP(4-) + Glycine + 5-Phospho-beta-D-ribosylamine <=> H+ + ADP + phosphate + N1-(5-Phospho-D-ribosyl)glycinamide  (cytosol)
   Genes: GART or GART

Genes: ADSS2, ADSS1, ATIC, CTPS2, CAD, GART, PPAT, GMPS, IMPDH1, IMPDH2, UMPS, PFAS